# Biosynthesis of cofactors - Xylocopilactobacillus apis
KEGG pathway xak01240
Organism: Xylocopilactobacillus apis (Prokaryotes > Bacteria > Bacilli > Xylocopilactobacillus)
Projected from a reference pathway through KEGG orthologs, so not all of it need apply to this organism.
Class: Pathway map

## Coenzyme A biosynthesis, pantothenate => CoA (module M00120, complete in this genome)
1) Pantothenate => D-4'-Phosphopantothenate. ATP + Pantothenate <=> ADP + D-4'-Phosphopantothenate (R03018, EC 2.7.1.33). Catalysed by type I pantothenate kinase: coaA (KIMC2_02300).
2) D-4'-Phosphopantothenate => (R)-4'-Phosphopantothenoyl-L-cysteine. CTP + D-4'-Phosphopantothenate + L-Cysteine <=> CMP + Diphosphate + (R)-4'-Phosphopantothenoyl-L-cysteine (R04231, EC 6.3.2.5). Catalysed by phosphopantothenoylcysteine decarboxylase / phosphopantothenate---cysteine ligase: coaBC (KIMC2_01300).
3) (R)-4'-Phosphopantothenoyl-L-cysteine => Pantetheine 4'-phosphate. (R)-4'-Phosphopantothenoyl-L-cysteine <=> Pantetheine 4'-phosphate + CO2 (R03269, EC 4.1.1.36). Catalysed by phosphopantothenoylcysteine decarboxylase / phosphopantothenate---cysteine ligase: coaBC.
4) Pantetheine 4'-phosphate => Dephospho-CoA. ATP + Pantetheine 4'-phosphate <=> Diphosphate + Dephospho-CoA (R03035, EC 2.7.7.3). Catalysed by pantetheine-phosphate adenylyltransferase: coaD (KIMC2_17620).
5) Dephospho-CoA => CoA. ATP + Dephospho-CoA <=> ADP + CoA (R00130, EC 2.7.1.24). Catalysed by dephospho-CoA kinase: coaE (KIMC2_09550).

## Adenine ribonucleotide biosynthesis, IMP => ADP,ATP (module M00049, partly present)
1) IMP => N6-(1,2-Dicarboxyethyl)-AMP. GTP + IMP + L-Aspartate <=> GDP + Orthophosphate + N6-(1,2-Dicarboxyethyl)-AMP (R01135, EC 6.3.4.4). Catalysed by adenylosuccinate synthase: purA (KIMC2_12590).
2) N6-(1,2-Dicarboxyethyl)-AMP => AMP. N6-(1,2-Dicarboxyethyl)-AMP <=> Fumarate + AMP (R01083, EC 4.3.2.2). Catalysed by adenylosuccinate lyase: purB (KIMC2_12600).
3) AMP => ADP. ATP + AMP <=> 2 ADP (R00127, EC 2.7.4.3). Catalysed by adenylate kinase: adk (KIMC2_18120).
4) ADP => ATP. Reaction R00331. No gene is listed for this step.

## Pyrimidine ribonucleotide biosynthesis, UMP => UDP/UTP,CDP/CTP (module M00052, partly present)
1) UMP <=> UDP. ATP + UMP <=> ADP + UDP (R00158, EC 2.7.4.22). Catalysed by uridylate kinase: pyrH (KIMC2_08690).
2) UDP <=> UTP. Reaction R00156. No gene is listed for this step.
3) UTP => CTP. ATP + UTP + Ammonia <=> ADP + Orthophosphate + CTP (R00571, EC 6.3.4.2). Catalysed by CTP synthase: pyrG (KIMC2_09960). Alternatively: ATP + UTP + L-Glutamine + H2O <=> ADP + Orthophosphate + CTP + L-Glutamate (R00573, EC 6.3.4.2). Catalysed by CTP synthase: pyrG.
4) CTP <=> CDP. Reaction R00570. No gene is listed for this step.

## C1-unit interconversion, prokaryotes (module M00140, partly present)
1) Tetrahydrofolate => 5,10-Methylenetetrahydrofolate. Reaction R00945. No gene is listed for this step.
2) 5,10-Methylenetetrahydrofolate <=> 5,10-Methenyltetrahydrofolate. 5,10-Methylenetetrahydrofolate + NADP+ <=> 5,10-Methenyltetrahydrofolate + NADPH (R01220, EC 1.5.1.5). Catalysed by methylenetetrahydrofolate dehydrogenase (NADP+) / methenyltetrahydrofolate cyclohydrolase: folD (KIMC2_06360).
3) 5,10-Methenyltetrahydrofolate <=> 10-Formyltetrahydrofolate. 5,10-Methenyltetrahydrofolate + H2O <=> 10-Formyltetrahydrofolate + H+ (R01655, EC 3.5.4.9). Catalysed by methylenetetrahydrofolate dehydrogenase (NADP+) / methenyltetrahydrofolate cyclohydrolase: folD.
4) 10-Formyltetrahydrofolate => Tetrahydrofolate. Tetrahydrofolate + Formate + ATP <=> ADP + Orthophosphate + 10-Formyltetrahydrofolate (R00943, EC 6.3.4.3). Catalysed by formate--tetrahydrofolate ligase: fhs (KIMC2_10380).

## Further reactions
L-Glutamate => L-Glutamyl-tRNA(Glu). tRNA(Glu) + L-Glutamate + ATP <=> L-Glutamyl-tRNA(Glu) + Diphosphate + AMP (R05578, EC 6.1.1.24). Catalysed by nondiscriminating glutamyl-tRNA synthetase: gltX (KIMC2_13580).
Coproporphyrinogen III => Protoporphyrinogen IX. Coproporphyrinogen III + 2 S-Adenosyl-L-methionine <=> Protoporphyrinogen IX + 2 CO2 + 2 L-Methionine + 2 5'-Deoxyadenosine (R06895, EC 1.3.98.3). Catalysed by oxygen-independent coproporphyrinogen III oxidase: KIMC2_08200.
5-Amino-6-(5'-phospho-D-ribitylamino)uracil => 5-Amino-6-(1-D-ribitylamino)uracil. 5-Amino-6-(5'-phospho-D-ribitylamino)uracil + H2O <=> 5-Amino-6-(1-D-ribitylamino)uracil + Orthophosphate (R07280, EC 3.1.3.104). Catalysed by FMN hydrolase / 5-amino-6-(5-phospho-D-ribitylamino)uracil phosphatase: KIMC2_01780.
Riboflavin => FMN. ATP + Riboflavin <=> ADP + FMN (R00549, EC 2.7.1.26). Catalysed by riboflavin kinase / FMN adenylyltransferase: ribC (KIMC2_08190).
FMN => FAD. ATP + FMN <=> Diphosphate + FAD (R00161, EC 2.7.7.2). Catalysed by riboflavin kinase / FMN adenylyltransferase: ribC.
Adenylyl-[sulfur-carrier protein] => Thiocarboxy-[sulfur-carrier protein]. [Enzyme]-S-sulfanylcysteine + Adenylyl-[sulfur-carrier protein] + Reduced acceptor <=> AMP + Thiocarboxy-[sulfur-carrier protein] + [Enzyme]-cysteine + Acceptor (R07461, EC 2.8.1.4). Catalysed by tRNA uracil 4-sulfurtransferase: thiI (KIMC2_07640).
4-Amino-2-methyl-5-(phosphooxymethyl)pyrimidine => 4-Amino-5-hydroxymethyl-2-methylpyrimidine diphosphate. ATP + 4-Amino-2-methyl-5-(phosphooxymethyl)pyrimidine <=> ADP + 4-Amino-5-hydroxymethyl-2-methylpyrimidine diphosphate (R04509, EC 2.7.4.7). Catalysed by hydroxymethylpyrimidine/phosphomethylpyrimidine kinase: thiD (KIMC2_10300).
3-Hydroxy-L-kynurenine => 3-Hydroxyanthranilate. 3-Hydroxy-L-kynurenine + H2O <=> 3-Hydroxyanthranilate + L-Alanine (R02668, EC 3.7.1.3). Catalysed by kynureninase: kynU (KIMC2_15280).
Nicotinate D-ribonucleotide => Deamino-NAD+. ATP + Nicotinate D-ribonucleotide <=> Diphosphate + Deamino-NAD+ (R03005, EC 2.7.7.18). Catalysed by nicotinate-nucleotide adenylyltransferase: yccG (KIMC2_07880).
D-Fructose 6-phosphate => D-Mannose 6-phosphate. D-Mannose 6-phosphate <=> D-Fructose 6-phosphate (R00772, EC 5.3.1.8). Catalysed by mannose-6-phosphate isomerase: pmi (KIMC2_01010).
Dihydrofolate <=> Tetrahydrofolate. Tetrahydrofolate + NAD+ <=> Dihydrofolate + NADH + H+ (R00936, EC 1.5.1.3). Catalysed by dihydrofolate reductase: dfrA (KIMC2_10960).
Dihydrofolate <=> Tetrahydrofolate. Tetrahydrofolate + NADP+ <=> Dihydrofolate + NADPH + H+ (R00939, EC 1.5.1.3). Catalysed by dihydrofolate reductase: dfrA.
D-Glucose 1-phosphate => UDP-glucose. UTP + D-Glucose 1-phosphate <=> Diphosphate + UDP-glucose (R00289, EC 2.7.7.9). Catalysed by UTP--glucose-1-phosphate uridylyltransferase: KIMC2_08990.
2-Oxo-3-hydroxy-4-phosphobutanoate <=> O-Phospho-4-hydroxy-L-threonine. O-Phospho-4-hydroxy-L-threonine + 2-Oxoglutarate <=> 2-Oxo-3-hydroxy-4-phosphobutanoate + L-Glutamate (R05085, EC 2.6.1.52). Catalysed by phosphoserine aminotransferase: serC (KIMC2_12890).
2-Dehydropantoate => (R)-Pantoate. (R)-Pantoate + NADP+ <=> 2-Dehydropantoate + NADPH + H+ (R02472, EC 1.1.1.169). Catalysed by 2-dehydropantoate 2-reductase: KIMC2_09440.
L-Glutamine => Carbamoyl phosphate. 2 ATP + L-Glutamine + HCO3- + H2O <=> 2 ADP + Orthophosphate + L-Glutamate + Carbamoyl phosphate (R00575, EC 6.3.5.5). Catalysed by carbamoyl-phosphate synthase small subunit: KIMC2_10340.
Orotate + 5-Phospho-alpha-D-ribose 1-diphosphate => Orotidine 5'-phosphate. Orotidine 5'-phosphate + Diphosphate <=> Orotate + 5-Phospho-alpha-D-ribose 1-diphosphate (R01870, EC 2.4.2.10). Catalysed by orotate phosphoribosyltransferase: pyrE (KIMC2_19060).
Orotidine 5'-phosphate => UMP. Orotidine 5'-phosphate <=> UMP + CO2 (R00965, EC 4.1.1.23). Catalysed by orotidine-5'-phosphate decarboxylase: pyrF (KIMC2_19070).
L-Valine <=> 3-Methyl-2-oxobutanoic acid. L-Valine + 2-Oxoglutarate <=> 3-Methyl-2-oxobutanoic acid + L-Glutamate (R01214, EC 2.6.1.42). Catalysed by branched-chain amino acid aminotransferase: bcaT (KIMC2_07580).
Phylloquinone => Phylloquinol. Phylloquinone + NADH + H+ <=> Phylloquinol + NAD+ (R03816, EC 1.6.5.2). Catalysed by NAD(P)H dehydrogenase (quinone): KIMC2_19400.
Menaquinone => Menaquinol. Menaquinone + H+ + NADH <=> Menaquinol + NAD+ (R02964, EC 1.6.5.2). Catalysed by NAD(P)H dehydrogenase (quinone): KIMC2_19400.
NAD+ => NADP+. ATP + NAD+ <=> ADP + NADP+ (R00104, EC 2.7.1.23). Catalysed by NAD+ kinase: ppnK (KIMC2_04370).
Dihydrofolate <=> Folate. Dihydrofolate + NAD+ <=> Folate + NADH + H+ (R02235, EC 1.5.1.3). Catalysed by dihydrofolate reductase: dfrA.
Folate => Tetrahydrofolate. Tetrahydrofolate + 2 NAD+ <=> Folate + 2 NADH + 2 H+ (R00937, EC 1.5.1.3). Catalysed by dihydrofolate reductase: dfrA.
Folate => Tetrahydrofolate. Tetrahydrofolate + 2 NADP+ <=> Folate + 2 NADPH + 2 H+ (R00940, EC 1.5.1.3). Catalysed by dihydrofolate reductase: dfrA.
Dihydrofolate <=> Folate. Dihydrofolate + NADP+ <=> Folate + NADPH + H+ (R02236, EC 1.5.1.3). Catalysed by dihydrofolate reductase: dfrA.
4-Amino-5-hydroxymethyl-2-methylpyrimidine => 4-Amino-2-methyl-5-(phosphooxymethyl)pyrimidine. ATP + 4-Amino-5-hydroxymethyl-2-methylpyrimidine <=> ADP + 4-Amino-2-methyl-5-(phosphooxymethyl)pyrimidine (R03471, EC 2.7.1.49). Catalysed by hydroxymethylpyrimidine/phosphomethylpyrimidine kinase: thiD.
L-Methionine => S-Adenosyl-L-methionine. Orthophosphate + Diphosphate + S-Adenosyl-L-methionine <=> ATP + L-Methionine + H2O (R00177, EC 2.5.1.6). Catalysed by S-adenosylmethionine synthetase: metK (KIMC2_09490).
L-Cysteine => [Enzyme]-S-sulfanylcysteine. [Enzyme]-cysteine + L-Cysteine <=> [Enzyme]-S-sulfanylcysteine + L-Alanine (R07460, EC 2.8.1.7). Catalysed by cysteine desulfurase: iscS (KIMC2_07120), nifS (KIMC2_07630).
7,8-Dihydrobiopterin => Tetrahydrobiopterin. Tetrahydrobiopterin + NADP+ <=> 7,8-Dihydrobiopterin + NADPH + H+ (R11765, EC 1.5.1.3). Catalysed by dihydrofolate reductase: dfrA.

## Modules complete in this genome
Coenzyme A biosynthesis, pantothenate => CoA (M00120)
